# Selenocompound metabolism - Chlamydia psittaci 01DC11
KEGG pathway chs00450
Organism: Chlamydia psittaci 01DC11 (Prokaryotes > Bacteria > Chlamydiota > Chlamydia)
Derived from the reference map by orthology, which does not show that the pathway is active here.
Class: Metabolism > Metabolism of other amino acids

Reactions
L-Selenocysteine => L-Alanine + Hydrogen selenide. L-Selenocysteine + Reduced acceptor <=> Hydrogen selenide + L-Alanine + Acceptor (R03599, EC 4.4.1.16). Catalysed by cysteine desulfurase / selenocysteine lyase: sufS (CPS0A_0066).
L-Selenomethionine => Selenomethionyl-tRNA(Met). ATP + L-Selenomethionine + tRNA(Met) <=> AMP + Diphosphate + Selenomethionyl-tRNA(Met) (R04773, EC 6.1.1.10). Catalysed by methionyl-tRNA synthetase: metG (CPS0A_0711).
Selenite => Hydrogen selenide. Hydrogen selenide + 3 NADP+ + 3 H2O <=> Selenite + 3 NADPH + 5 H+ (R03596, EC 1.8.1.9). Catalysed by thioredoxin reductase (NADPH): trxB (CPS0A_0514).
Methylselenic acid => Methaneselenol. 2 NADPH + 2 H+ + Methylselenic acid <=> 2 NADP+ + 2 H2O + Methaneselenol (R09372, EC 1.8.1.9). Catalysed by thioredoxin reductase (NADPH): trxB.
